Cofactor and Prosthetic Group Metabolism in an organism or community that the file does not name
Subsystem of P3_C8 (Mvgnu/glyclact), a genome-scale metabolic model of an organism or community that the file does not name. It holds 18 reactions and 23 genes.
The model file names no subsystems; reactions are grouped by the subsystem or pathway that their identifiers have in BiGG, VMH, KEGG or MetaCyc, so a group may be only a fragment of its pathway.

1. 4-Hydroxy-L-threonine synthase (4HTHRS_1)
   H2O + O-Phospho-4-hydroxy-L-threonine → 4-Hydroxy-L-threonine + Phosphate  (cytosol)
   Genes: BCBOFKEN_00843

2. ATP:GTP 3'-diphosphotransferase (GTPDPK_1), EC 2.7.6.5
   ATP + GTP → AMP + Guanosine 3'-diphosphate 5'-triphosphate + H+  (cytosol)
   Genes: BCBOFKEN_05594

3. 6-hydroxymethyl-dihydropterin pyrophosphokinase (HPPK2_1)
   6-hydroxymethyl dihydropterin + ATP → 6-hydroxymethyl-dihydropterin pyrophosphate + AMP + H+  (cytosol)

4. Lipoate-ATP adenylate transferase (LIPATPT_2)
   ATP + H+ + Lipoate → Lipoyl-AMP + Diphosphate  (cytosol)
   Genes: BCBOFKEN_03744

5. NAD kinase (NADK_1)
   ATP + NAD+ → ADP + NADP+ + H+  (cytosol)
   Genes: BCBOFKEN_05593

6. Nicotinamide ribonucleotide phosphohydrolase (NMNHYD_1)
   H2O + NMN → Phosphate + N Ribosylnicotinamide  (cytosol)
   Genes: BCBOFKEN_02452

7. Nucleotide phosphatase (NP1_1)
   Nicotinate D-ribonucleoside + Phosphate ⇌ Nicotinate + Alpha-D-Ribose 1-phosphate + H+  (cytosol)

8. Pantothenate kinase (PNTK_1)
   ATP + (R)-Pantothenate → D-4'-Phosphopantothenate + ADP + H+  (cytosol)
   Genes: BCBOFKEN_03044

9. Pyridoxal kinase (PYDXK_1)
   ATP + Pyridoxal → ADP + Pyridoxal 5'-phosphate + H+  (cytosol)

10. Riboflavin synthase (RBFSa_1)
   4-(1-D-Ribitylamino)-5-aminouracil + 3,4-dihydroxy-2-butanone 4-phosphate → 6,7-Dimethyl-8-(1-D-ribityl)lumazine + 2 H2O + Phosphate  (cytosol)
   Genes: BCBOFKEN_00260

11. Staphyloferrin A Mediated Iron Acquisition (SMIA1)
   Fe2+ + Staphyloferrin A ⇌ Iron bound extracellular staphyloferrin A  (extracellular space)
   Genes: BCBOFKEN_00703

12. Staphyloferrin B Mediated Iron Acquisition (SMIB1)
   Fe2+ + Staphyloferrin B ⇌ Iron bound extracellular staphyloferrin B  (extracellular space)
   Genes: BCBOFKEN_00703

13. Hydrogen peroxide reductase (thioredoxin) (THIORDXi), EC 1.11.1.15, 1.11.1.16
   Hydrogen peroxide + Reduced thioredoxin → 2 H2O + Oxidized thioredoxin  (cytosol)
   Genes: BCBOFKEN_03493 or BCBOFKEN_03636 or BCBOFKEN_03989 or (BCBOFKEN_02235 and BCBOFKEN_03989) or (BCBOFKEN_02464 and BCBOFKEN_03636) or (BCBOFKEN_02464 and BCBOFKEN_03989) or (BCBOFKEN_03580 and BCBOFKEN_04641) or (BCBOFKEN_03635 and BCBOFKEN_03636) or (BCBOFKEN_03923 and BCBOFKEN_03989) or (BCBOFKEN_02464 and BCBOFKEN_03635 and BCBOFKEN_03636)

14. Thiazole phosphate synthesis (THZPSN_1)
   ATP + L-Cysteine + 1-deoxy-D-xylulose 5-phosphate + L-Tyrosine → 4-Hydroxy-benzyl alcohol + 4-Methyl-5-(2-phosphoethyl)-thiazole + L-Alanine + AMP + CO2 + H2O + Diphosphate + H+  (cytosol)
   Genes: BCBOFKEN_05313

15. Thiamine diphosphokinase (TMDPK_1)
   ATP + Thiamin → AMP + Thiamine diphosphate + H+  (cytosol)
   Genes: BCBOFKEN_00525

16. Glycine-cleavage complex (GCCa_1)
   GcvH N6-(lipoyl)lysine + Glycine + H+ → CO2 + S-Aminomethyldihydrolipoylprotein (gcvH)  (cytosol)
   Genes: BCBOFKEN_00145 and BCBOFKEN_00146 and BCBOFKEN_02466

17. Glycine cleavage complex (GCCb_1)
   S-Aminomethyldihydrolipoylprotein (gcvH) + 5,6,7,8-Tetrahydrofolate → Dihydrolipolprotein (gcvH) + 5,10-Methylenetetrahydrofolate + Ammonium  (cytosol)
   Genes: BCBOFKEN_00144 and BCBOFKEN_02466

18. Glycine-cleavage complex (GCCc_1)
   Dihydrolipolprotein (gcvH) + NAD+ ⇌ GcvH N6-(lipoyl)lysine + H+ + NADH  (cytosol)
   Genes: BCBOFKEN_02466